Organism: Bacteroides finegoldii DSM 17565
Category: Metabolite Pathway / Metabolic
Propagated by homology from SMP0000992

Description:
The biosynthesis of threonine starts with L-aspartic acid being phosphorylated by an ATP driven Aspartate kinase resulting in an a release of an ADP and an L-aspartyl-4-phosphate. This compound interacts with a hydrogen ion through an NADPH driven aspartate semialdehyde dehydrogenase resulting in the release of a phosphate, an NADP and a L-aspartate-semialdehyde.The latter compound interacts with a hydrogen ion through a NADPH driven aspartate kinase / homoserine dehydrogenase resulting in the release of an NADP and a L-homoserine. L-homoserine is phosphorylated through an ATP driven homoserine kinase resulting in the release of an ADP, a hydrogen ion and a O-phosphohomoserine. The latter compound then interacts with a water molecule threonine synthase resulting in the release of a phosphate and an L-threonine.

Pathway: Secondary Metabolites: Threonine Biosynthesis from Aspartate (SMP0446329)